Histidine metabolism - Pseudoxanthomonas suwonensis J1
KEGG pathway psuw00340
Organism: Pseudoxanthomonas suwonensis J1 (Prokaryotes > Bacteria > other Gammaproteobacteria > Pseudoxanthomonas)
Projected from a reference pathway through KEGG orthologs, so not all of it need apply to this organism.
Class: Metabolism > Amino acid metabolism

[Histidine biosynthesis, PRPP => histidine (module M00026, complete in this genome)]
Step 1: 5-Phospho-alpha-D-ribose 1-diphosphate <=> 1-(5-Phospho-D-ribosyl)-ATP. 1-(5-Phospho-D-ribosyl)-ATP + Diphosphate <=> ATP + 5-Phospho-alpha-D-ribose 1-diphosphate (R01071, EC 2.4.2.17). Catalysed by ATP phosphoribosyltransferase: WQ53_14260.
Step 2: 1-(5-Phospho-D-ribosyl)-ATP => Phosphoribosyl-AMP. 1-(5-Phospho-D-ribosyl)-ATP + H2O <=> Phosphoribosyl-AMP + Diphosphate (R04035, EC 3.6.1.31). Catalysed by phosphoribosyl-AMP cyclohydrolase / phosphoribosyl-ATP pyrophosphohydrolase: WQ53_14295.
Step 3: Phosphoribosyl-AMP => 5-(5-Phospho-D-ribosylaminoformimino)-1-(5-phosphoribosyl)-imidazole-4-carboxamide. Phosphoribosyl-AMP + H2O <=> 5-(5-Phospho-D-ribosylaminoformimino)-1-(5-phosphoribosyl)-imidazole-4-carboxamide (R04037, EC 3.5.4.19). Catalysed by phosphoribosyl-AMP cyclohydrolase / phosphoribosyl-ATP pyrophosphohydrolase: WQ53_14295.
Step 4: 5-(5-Phospho-D-ribosylaminoformimino)-1-(5-phosphoribosyl)-imidazole-4-carboxamide <=> N-(5'-Phospho-D-1'-ribulosylformimino)-5-amino-1-(5''-phospho-D-ribosyl)-4-imidazolecarboxamide (R04640, EC 5.3.1.16). Catalysed by phosphoribosylformimino-5-aminoimidazole carboxamide ribotide isomerase: WQ53_14285.
Step 5: N-(5'-Phospho-D-1'-ribulosylformimino)-5-amino-1-(5''-phospho-D-ribosyl)-4-imidazolecarboxamide => D-erythro-1-(Imidazol-4-yl)glycerol 3-phosphate. N-(5'-Phospho-D-1'-ribulosylformimino)-5-amino-1-(5''-phospho-D-ribosyl)-4-imidazolecarboxamide + L-Glutamine <=> D-erythro-1-(Imidazol-4-yl)glycerol 3-phosphate + 1-(5'-Phosphoribosyl)-5-amino-4-imidazolecarboxamide + L-Glutamate (R04558, EC 4.3.2.10). Catalysed by imidazole glycerol-phosphate synthase subunit HisF: WQ53_14290; imidazole glycerol-phosphate synthase subunit HisH: hisH (WQ53_14280).
Step 6: D-erythro-1-(Imidazol-4-yl)glycerol 3-phosphate => 3-(Imidazol-4-yl)-2-oxopropyl phosphate. D-erythro-1-(Imidazol-4-yl)glycerol 3-phosphate <=> 3-(Imidazol-4-yl)-2-oxopropyl phosphate + H2O (R03457, EC 4.2.1.19). Catalysed by imidazoleglycerol-phosphate dehydratase / histidinol-phosphatase: WQ53_14275.
Step 7: 3-(Imidazol-4-yl)-2-oxopropyl phosphate <=> L-Histidinol phosphate. L-Histidinol phosphate + 2-Oxoglutarate <=> 3-(Imidazol-4-yl)-2-oxopropyl phosphate + L-Glutamate (R03243, EC 2.6.1.9). Catalysed by histidinol-phosphate aminotransferase: WQ53_14270, WQ53_14735, WQ53_06010.
Step 8: L-Histidinol phosphate => L-Histidinol. L-Histidinol phosphate + H2O <=> L-Histidinol + Orthophosphate (R03013, EC 3.1.3.15). Catalysed by imidazoleglycerol-phosphate dehydratase / histidinol-phosphatase: WQ53_14275.
Step 9: L-Histidinol => L-Histidinal. L-Histidinol + NAD+ <=> L-Histidinal + NADH + H+ (R03012, EC 1.1.1.23). Catalysed by histidinol dehydrogenase: hisD (WQ53_14265).
Step 10: L-Histidinal => L-Histidine. L-Histidinal + H2O + NAD+ <=> L-Histidine + NADH + H+ (R01163, EC 1.1.1.23). Catalysed by histidinol dehydrogenase: hisD.

[Histidine degradation, histidine => N-formiminoglutamate => glutamate (module M00045, complete in this genome)]
Step 1: L-Histidine => Urocanate. L-Histidine <=> Urocanate + Ammonia (R01168, EC 4.3.1.3). Catalysed by histidine ammonia-lyase: WQ53_14245.
Step 2: Urocanate => 4-Imidazolone-5-propanoate. 4-Imidazolone-5-propanoate <=> Urocanate + H2O (R02914, EC 4.2.1.49). Catalysed by urocanate hydratase: WQ53_01635.
Step 3: 4-Imidazolone-5-propanoate => N-Formimino-L-glutamate. 4-Imidazolone-5-propanoate + H2O <=> N-Formimino-L-glutamate (R02288, EC 3.5.2.7). Catalysed by imidazolonepropionase: WQ53_03385.
Step 4: N-Formimino-L-glutamate => N-Formyl-L-glutamate. N-Formimino-L-glutamate + H2O <=> N-Formyl-L-glutamate + Ammonia (R02286, EC 3.5.3.13). Catalysed by formimidoylglutamate deiminase: WQ53_03380.
Step 5: N-Formyl-L-glutamate => L-Glutamate. N-Formyl-L-glutamate + H2O <=> Formate + L-Glutamate (R00525, EC 3.5.1.68). Catalysed by N-formylglutamate deformylase: WQ53_02950.

[Modules complete in this genome]
  Histidine biosynthesis, PRPP => histidine (M00026)
  Histidine degradation, histidine => N-formiminoglutamate => glutamate (M00045)
